SRR9206245.asm1 (Gibbons-Lab/2021_microbiome_course_data): Membrane bioenergetics
Organism: an organism or community that the file does not name
4 reactions and 4 genes.
The model file names no subsystems; reactions are grouped by the subsystem or pathway that their identifiers have in BiGG, VMH, KEGG or MetaCyc, so a group may be only a fragment of its pathway.

reaction | equation | compartment | EC | gene rule | PMID
FMN reductase  NADPH dependent | FMN C17H19N4O9P + H+ + NADPH -> Flavin mononucleotide reduced C17H21N4O9P + NADP+ | cytosol | - | k141_10_6 | -
Menaquinol oxidase  71 protons | 2 H+ [cytosol] + Menaquinol 7 [cytosol] + 0.5 O2 [cytosol] -> H2O [cytosol] + 2 H+ [extracellular space] + Menaquinone 7 [cytosol] | several | - | k141_88_335 | -
NADH dehydrogenase  Menaquinone 7  no proton | H+ + Menaquinone 7 + NADH -> Menaquinol 7 + NAD+ | cytosol | - | k141_15_52 | -
Nitrate reductase | 2 H+ [cytosol] + Menaquinol 7 [cytosol] + Nitrate [cytosol] -> H2O [cytosol] + 2 H+ [extracellular space] + Menaquinone 7 [cytosol] + Nitrite [cytosol] | several | - | k141_86_52 | -

Genes: k141_88_335, k141_10_6, k141_15_52, k141_86_52